Alanine, aspartate and glutamate metabolism in Vibrio cholerae LMA3984-4
Subsystem of Path2Models BMID000000142366, a genome-scale metabolic model of Vibrio cholerae LMA3984-4. It holds 31 reactions and 30 genes.
The model assigns no subsystems; reactions are grouped by the KEGG pathway of their KEGG reaction, so a group may be only a fragment of its pathway. Arrows are two-way because the pipeline did not curate directions.

1. 5-phosphoribosylamine:diphosphate phospho-alpha-D-ribosyltransferase (glutamate-amidating) (MNXR55597_i), EC 2.4.2.14
   H2O + L-glutamine zwitterion + 5-phosphoribosyl diphosphate <-> diphosphate(3-) + 5-phosphonato-D-ribosylaminium(1-) + L-glutamate  (intracellular)
   Genes: VCLMA_A0861

2. hydrogen-carbonate:L-glutamine amido-ligase (ADP-forming, carbamate-phosphorylating) (MNXR33037_i), EC 6.3.5.5
   H2O + 2 ATP + L-glutamine zwitterion + bicarbonate <-> 2 H(+) + carbamoyl phosphate(2-) + 2 ADP + L-glutamate + phosphate  (intracellular)
   Genes: VCLMA_A2095 or VCLMA_A2096

3. carbamoyl-phosphate:L-aspartate carbamoyltransferase (MNXR856_i), EC 2.1.3.2
   H(+) + N-carbamoyl-L-aspartate(2-) + phosphate <-> carbamoyl phosphate(2-) + L-aspartate(1-)  (intracellular)
   Genes: VCLMA_A2210 or VCLMA_A2211

4. IMP:L-aspartate ligase (GDP-forming) (MNXR54990_i), EC 6.3.4.4
   H(+) + IMP(2-) + L-aspartate(1-) + GTP <-> 2 H(+) + GDP(2-) + N(6)-(1,2-dicarboxylatoethyl)-AMP(4-) + phosphate  (intracellular)
   Genes: VCLMA_A2298

5. N6-(1,2-dicarboxyethyl)AMP AMP-lyase (fumarate-forming) (MNXR514_i), EC 4.3.2.2
   AMP + fumarate(2-) <-> N(6)-(1,2-dicarboxylatoethyl)-AMP(4-)  (intracellular)
   Genes: VCLMA_A0980

6. L-aspartate:L-glutamine amido-ligase (AMP-forming) (MNXR33036_i), EC 6.3.5.4
   H2O + ATP + L-glutamine zwitterion + L-aspartate(1-) <-> H(+) + diphosphate(3-) + AMP + L-asparagine zwitterion + L-glutamate  (intracellular)
   Genes: VCLMA_A0849 or VCLMA_A1735 or VCLMA_A2083 or VCLMA_A2084 or VCLMA_A2085 or VCLMA_A2086

7. L-Asparagine amidohydrolase (MNXR842_i), EC 3.5.1.1, 3.5.1.38, 3.5.5.4
   NH4(+) + L-aspartate(1-) <-> L-asparagine zwitterion + H2O  (intracellular)
   Genes: VCLMA_A1735 or VCLMA_A0849

8. L-aspartate:ammonia ligase (AMP-forming) (MNXR844_i), EC 6.3.1.1, 6.3.5.4
   H(+) + diphosphate(3-) + AMP + L-asparagine zwitterion <-> NH4(+) + ATP + L-aspartate(1-)  (intracellular)
   Genes: VCLMA_A0849 or VCLMA_A1735

9. L-Aspartic acid:oxygen oxidoreductase (deaminating) (MNXR863_i), EC 1.4.3.15, 1.4.3.16, 1.4.3.2
   H2O + dioxygen + L-aspartate(1-) <-> NH4(+) + hydrogen peroxide + oxaloacetate  (intracellular)
   Genes: VCLMA_A2172

10. L-Aspartate ammonia-lyase (MNXR869_i), EC 3.5.1.38, 4.3.1.1
   NH4(+) + fumarate(2-) <-> L-aspartate(1-)  (intracellular)
   Genes: VCLMA_A2388

11. L-Citrulline:L-aspartate ligase (AMP-forming) (MNXR783_i), EC 6.3.4.5
   H(+) + diphosphate(3-) + AMP + (N(omega)-L-arginino)succinate(1-) <-> L-citrulline zwitterion + ATP + L-aspartate(1-)  (intracellular)
   Genes: VCLMA_A2336

12. L-alanine:oxaloacetate aminotransferase (MNXR14595_i), EC 2.6.1.12
   pyruvate + L-aspartate(1-) <-> L-alanine zwitterion + oxaloacetate  (intracellular)
   Genes: VCLMA_A0350 or VCLMA_A1652 or VCLMA_A1718

13. L-Alanine:glyoxylate aminotransferase (MNXR574_i), EC 2.6.1.44
   pyruvate + glycine <-> L-alanine zwitterion + glyoxylate  (intracellular)
   Genes: VCLMA_A0350 or VCLMA_A1652 or VCLMA_A1718

14. L-Alanine:2-oxoglutarate aminotransferase (MNXR32635_i), EC 2.6.1.2
   pyruvate + L-glutamate <-> 2-oxoglutarate + L-alanine zwitterion  (intracellular)
   Genes: VCLMA_A1718 or VCLMA_A0350 or VCLMA_A1652

15. L-Glutamate:NADP+ oxidoreductase (transaminating) (MNXR31609_i), EC 1.4.1.13
   H(+) + 2-oxoglutarate + L-glutamine zwitterion + NADPH <-> NADP(+) + 2 L-glutamate  (intracellular)
   Genes: VCLMA_A2083 or VCLMA_A2084 or VCLMA_A2085 or VCLMA_A2086 or VCLMA_A1291 or VCLMA_A0849

16. L-glutamate:NAD+ oxidoreductase (transaminating) (MNXR31608_i), EC 1.4.1.14
   H(+) + NADH(2-) + 2-oxoglutarate + L-glutamine zwitterion <-> NAD(+) + 2 L-glutamate  (intracellular)
   Genes: VCLMA_A2083 or VCLMA_A2084 or VCLMA_A2085 or VCLMA_A2086 or VCLMA_A1291 or VCLMA_A0849

17. L-glutamate:NAD+ oxidoreductase (deaminating) (MNXR32818_i), EC 1.4.1.2, 1.4.1.3, 1.4.1.4
   H2O + NAD(+) + L-glutamate <-> H(+) + NADH(2-) + NH4(+) + 2-oxoglutarate  (intracellular)
   Genes: VCLMA_A1291 or VCLMA_A2083 or VCLMA_A2084 or VCLMA_A2085 or VCLMA_A2086

18. 4-aminobutanoate:2-oxoglutarate aminotransferase (MNXR30569_i), EC 2.6.1.19
   4-oxobutanoate + L-glutamate <-> 4-aminobutanoate + 2-oxoglutarate  (intracellular)
   Genes: VCLMA_B0399

19. L-glutamate 1-carboxy-lyase (4-aminobutanoate-forming) (MNXR31600_i), EC 4.1.1.15, 4.1.1.19
   H(+) + L-glutamate <-> CO(2) + 4-aminobutanoate  (intracellular)
   Genes: VCLMA_A1003

20. 4-aminobutyrate transaminase (pyruvate dependent) (MNXR22781_i), EC 2.6.1.-, 2.6.1.96
   4-oxobutanoate + L-alanine zwitterion <-> 4-aminobutanoate + pyruvate  (intracellular)
   Genes: VCLMA_B0399

21. L-Alanine:NAD+ oxidoreductase (deaminating) (MNXR621_i), EC 1.4.1.1
   H2O + L-alanine zwitterion + NAD(+) <-> H(+) + NADH(2-) + NH4(+) + pyruvate  (intracellular)
   Genes: VCLMA_A1652 or VCLMA_A0350 or VCLMA_A1718

22. Succinate-semialdehyde:NAD+ oxidoreductase (MNXR4909_i), EC 1.2.1.16, 1.2.1.24
   2 H(+) + NADH(2-) + succinate(2-) <-> 4-oxobutanoate + H2O + NAD(+)  (intracellular)
   Genes: VCLMA_A1527

23. (S)-1-pyrroline-5-carboxylate:NAD+ oxidoreductase (MNXR32068_i), EC 1.5.1.-, 1.5.1.12
   2 H2O + (S)-1-pyrroline-5-carboxylate + NAD(+) <-> H(+) + NADH(2-) + L-glutamate  (intracellular)
   Genes: VCLMA_B0822

24. L-Glutamate:ammonia ligase (ADP-forming) (MNXR32767_i), EC 6.3.1.2
   H(+) + L-glutamine zwitterion + ADP + phosphate <-> NH4(+) + ATP + L-glutamate  (intracellular)
   Genes: VCLMA_A2436 or VCLMA_A0411

25. L-Glutamine amidohydrolase (MNXR32746_i), EC 1.4.1.13, 1.4.7.1, 3.5.1.2, 3.5.1.38, 4.3.3.6, 6.3.5.4, 6.3.5.5
   H2O + L-glutamine zwitterion <-> NH4(+) + L-glutamate  (intracellular)
   Genes: VCLMA_A0411 or VCLMA_A2436

26. (S)-1-pyrroline-5-carboxylate:NADP+ oxidoreductase (MNXR32829_i), EC 1.5.1.12
   2 H2O + (S)-1-pyrroline-5-carboxylate + NADP(+) <-> H(+) + NADPH + L-glutamate  (intracellular)
   Genes: VCLMA_B0822

27. L-glutamine:D-fructose-6-phosphate isomerase (deaminating) (MNXR37162_i), EC 2.6.1.16
   L-glutamine zwitterion + beta-D-fructofuranose 6-phosphate(2-) <-> 2-ammonio-2-deoxy-D-glucopyranose 6-phosphate(1-) + L-glutamate  (intracellular)
   Genes: VCLMA_A0444 or VCLMA_A1307 or VCLMA_B0777

28. L-Glutamate:NADP+ oxidoreductase (deaminating) (MNXR33333_i), EC 1.4.1.13, 1.4.1.2, 1.4.1.3, 1.4.1.4
   H2O + NADP(+) + L-glutamate <-> H(+) + NH4(+) + 2-oxoglutarate + NADPH  (intracellular)
   Genes: VCLMA_A1291 or VCLMA_A2083 or VCLMA_A2084 or VCLMA_A2085 or VCLMA_A2086

29. L-Aspartate:2-oxoglutarate aminotransferase (MNXR32641_i), EC 2.6.1.1
   oxaloacetate + L-glutamate <-> 2-oxoglutarate + L-aspartate(1-)  (intracellular)
   Genes: VCLMA_A1718

30. Succinate-semialdehyde:NADP+ oxidoreductase (MNXR4910_i), EC 1.2.1.16, 1.2.1.79
   2 H(+) + succinate(2-) + NADPH <-> 4-oxobutanoate + H2O + NADP(+)  (intracellular)
   Genes: VCLMA_A1527

31. 2-(Nomega-L-arginino)succinate arginine-lyase (fumarate-forming) (MNXR782_i), EC 4.3.2.1
   L-argininium(1+) + fumarate(2-) <-> (N(omega)-L-arginino)succinate(1-)  (intracellular)
   Genes: VCLMA_A2335

Genes: VCLMA_A0861, VCLMA_A0980, VCLMA_A2298, VCLMA_A2095, VCLMA_A2096, VCLMA_A2210, VCLMA_A2211, VCLMA_A0849, VCLMA_A1735, VCLMA_A2083, VCLMA_A2084, VCLMA_A2085, VCLMA_A2086, VCLMA_A2172, VCLMA_A2336, VCLMA_A2388, VCLMA_A2335, VCLMA_A0350, VCLMA_A1652, VCLMA_A1718, VCLMA_A1527, VCLMA_A1291, VCLMA_B0399, VCLMA_A1003, VCLMA_A2436, VCLMA_A0411, VCLMA_B0822, VCLMA_A0444, VCLMA_A1307, VCLMA_B0777